868_or_mb1_mdr_rdr_dp_mb2_lib_bz_fix (JorgeAEP/JorgeEspejel_MasterThesis): genome-scale metabolic model of an organism or community that the file does not name
File 868_or_mb1_mdr_rdr_dp_mb2_lib_bz_fix.xml in the GitHub repository JorgeAEP/JorgeEspejel_MasterThesis.

The model has 2619 reactions, 1688 metabolites and 1314 genes. Metabolites by compartment: cytosol 1087, periplasm 312, extracellular space 289.
The model file names no subsystems; reactions are grouped by the subsystem or pathway that their identifiers have in BiGG, VMH, KEGG or MetaCyc, so a group may be only a fragment of its pathway.

Subsystems (reactions, genes):
- Exchange and demand reactions: 293, 0
- Transport, Inner Membrane: 212, 180
- Alternate Carbon Metabolism: 131, 140
- Fatty Acid Metabolism: 130, 11
- Glycerophospholipid metabolism: 127, 26
- Transport: 125, 133
- Nucleotide Salvage Pathway: 122, 105
- Cofactor and Prosthetic Group Biosynthesis: 112, 114
- Transport, Outer Membrane Porin: 110, 8
- Transport, Outer Membrane: 85, 23
- Inorganic Ion Transport and Metabolism: 61, 67
- Membrane Lipid Metabolism: 54, 25
- Arginine and proline metabolism: 47, 33
- Cell Envelope Biosynthesis: 43, 42
- Oxidative Phosphorylation: 35, 60
- Murein Recycling: 33, 40
- PHAs Metabolism: 30, 1
- Transport, extracellular: 30, 21
- Transport, ABC system: 29, 39
- Valine, leucine, and isoleucine metabolism: 26, 28
- Purine and Pyrimidine Biosynthesis: 26, 31
- Reactions with no subsystem: 24, 22
- Tyrosine, Tryptophan, and Phenylalanine Metabolism: 22, 27
- Alternate Carbon and Nitrogen source, Amines and Polyamines Metabolism: 20, 16
- Glycolysis / Gluconeogenesis: 20, 27
- Alternate Carbon and Nitrogen source, Dipeptide Metabolism: 19, 3
- Nucleotide Metabolism: 19, 7
- Nitrogen metabolism: 17, 18
- Methionine Metabolism: 17, 21
- Transport, solvent extrusion: 17, 12
- Threonine and Lysine Metabolism: 17, 25
- Pyruvate metabolism: 16, 16
- Citric Acid Cycle: 16, 24
- Histidine metabolism: 16, 18
- Cysteine Metabolism: 15, 17
- Pentose phosphate pathway: 14, 17
- Glycine and Serine Metabolism: 13, 24
- Folate Metabolism: 13, 17
- Amino Acid Metabolism: 12, 4
- Murein Biosynthesis: 12, 12
- Lysine metabolism: 11, 10
- Carbohydrates and related molecules: 11, 5
- ATP-driven transport: 11, 15
- Xenobiotic tolerance: 11, 6
- Lipopolysaccharide Biosynthesis / Recycling: 11, 12
- Butanoate metabolism: 10, 14
- Lipids: 10, 6
- Aromatic Compound degradation: 10, 3
- Alanine and Aspartate Metabolism: 9, 18
- Alternate Carbon and Nitrogen source, D Amino acids Metabolism: 8, 2
- Aromatic Compounds Degradation, B Ketoadipate pathway: 8, 11
- Fructose and mannose metabolism: 8, 7
- Glutamate metabolism: 8, 9
- Anaplerotic Reactions: 8, 8
- Metabolite Repair: 8, 2
- Sulfur metabolism: 7, 7
- Secondary transporters: 7, 5
- Glyoxylate and dicarboxylate metabolism: 7, 13
- Phosphate and sulfur: 7, 1
- Iron uptake and metabolism: 7, 10
- Nucleotides and nucleic acids: 6, 3
- Propanoate metabolism: 6, 3
- Phenylalanine, tyrosine and tryptophan biosynthesis: 6, 7
- Glycine, serine and threonine metabolism: 6, 7
- Amino acids and related molecules: 6, 4
- NAD Metabolism: 6, 7
- Valine, leucine and isoleucine degradation: 6, 13
- Fatty acid activation: 6, 4
- Glyoxylate Metabolism: 5, 6
- Methylglyoxal Metabolism: 5, 12
- Fatty Acid Degradation: 5, 4
- Nucleotides: 5, 4
- Purine metabolism: 5, 5
- Tryptophan metabolism: 5, 8
- Alternate Carbon and Nitrogen source, Nucleotide Metabolism: 5, 4
- Heavy Metal Tolerance: 5, 4
- Pyrimidine metabolism: 5, 6
- Cofactor and Prosthetic Group Metabolism: 5, 11
- Phenylalanine metabolism: 5, 10
- Central Metabolism: 4, 9
- Tyrosine metabolism: 4, 7
- Selenoamino acid metabolism: 4, 3
- Redox Metabolism: 4, 4
- Lysine degradation: 4, 5
- Other Amino Acid Metabolism: 4, 6
- Membrane bioenergetics: 4, 3
- Alternate Carbon, Ascorbate and Aldarate Metabolism: 4, 2
- Aromatic Compounds Degradation, Gallic acid Metabolism: 4, 3
- Mannan Metabolism: 4, 1
- Glycolysis: 3, 3
- Riboflavin metabolism: 3, 3
- Vitamins and Cofactor Biosynthesis: 3, 2
- Phosphonate and phosphinate metabolism: 3, 2
- Purine metabolism (De novo): 3, 4
- Stickland Reaction: 3, 2
- Nicotinate and nicotinamide metabolism: 3, 2
- Pyrimidine catabolism: 3, 4
- Oxidoreduction of electron transfer metabolites: 3, 3
- Fatty acid synthesis: 3, 2
- Starch and sucrose metabolism: 3, 2
- Alternate Carbon: 2, 0
- Lipid Metabolism: 2, 1
- Pentose and glucuronate interconversions: 2, 1
- Vitamins & Cofactor Biosynthesis: 2, 1
- TCA cycle: 2, 3
- Glycerolipid metabolism: 2, 4
- beta-Alanine metabolism: 2, 3
- ROS Detoxification: 2, 6
- Galactose metabolism: 2, 1
- Energy Metabolism: 2, 2
- Fatty acid biosynthesis: 2, 1
- Folate biosynthesis: 2, 1
- Phenylacetyl-CoA pathway: 2, 3
- Inositol Metabolism: 2, 1
- Photosynthesis: 2, 2
- Glutathione metabolism: 2, 2
- Carbohydrate Metabolism: 2, 1
- Channel-type facilitator: 2, 5
- Biomass and maintenance functions: 2, 2
- Phosphonate and phosphate metabolism: 2, 0
- Gluconeogenesis: 2, 1
- Vitamin B6 metabolism: 2, 2
- Inorganic polyphosphates metabolism: 2, 1
- Benzoate degradation: 1, 2
- Urea cycle and metabolism of amino groups: 1, 1
- PHB byosynthesis: 1, 1
- Amino acid metabolism: Valine, Leucine and Isoleucine biosynthesis: 1, 3
- Energy Production and Conversion: 1, 1
- Alternate Carbon, Butanediol Metabolism: 1, 3
- Coenzymes and prosthetic groups: 1, 2
- IMP Biosynthesis: 1, 1
- 1 2 Propanediol Catabolism: 1, 1
- Ubiquinone Biosynthesis: 1, 1
- Cofactor and Prosthetic Group Biosynthesis, Pantothenate and CoA Biosynthesis: 1, 1
- Urea cycle/amino group metabolism: 1, 1
- Cellulose Metabolism: 1, 1
- Carbon metabolism: 1, 3
- Alternate Carbon and Nitrogen source, Ectoine Metabolism: 1, 1
- Lysine biosynthesis: 1, 1
- Methionine Salvage: 1, 0
- Methane metabolism: 1, 8
- PEP-dependent transporter: 1, 0
- Vitamin B12 and protoheme metabolism: 1, 1
- Membrane Metabolism: 1, 0
- Amino acid metabolism: Alanine, Aspartate and Glutamate metabolism: 1, 1
- Terpenoid backbone biosynthesis: 1, 5
- Sulfite metabolism: 1, 1
- Fatty acid elongation: 1, 2
- L-alpha-aminoadipic acid (L-AAA) biosynthesis: 1, 0
- Cofactor and Prosthetic Group Biosynthesis, Terpenoid backbone biosynthesis: 1, 1
- Cysteine and methionine metabolism: 1, 1
- Inositol phosphate metabolism: 1, 1
- Other: 1, 0
- D-Arginine and D-ornithine metabolism: 1, 1
- ORN transport: 1, 1
- Photorespiration/Glyoxylate Degredation: 1, 1
- aminophosphonate metabolism: 1, 1
- Glyoxylate Biosynthesis: 1, 0
- Aromatic Compounds Degradation, Homogentisate pathway: 1, 1
- Pyridoxine Metabolism: 1, 1
- Alanine, aspartate and glutamate metabolism: 1, 1
- Aminosugar metabolism: 1, 1
- UREA CYCLE: 1, 8

Biomass reaction Biomass reaction: 0.000223 10-Formyltetrahydrofolate [cytosol] + 0.513689 L-Alanine [cytosol] + 0.000223 S-Adenosyl-L-methionine [cytosol] + 0.295792 L-Arginine [cytosol] + 0.241055 L-Asparagine [cytosol] + 0.241055 L-Aspartate [cytosol] + 54.1248 ATP [cytosol] + 0.005205 Calcium [cytosol] + 0.005205 Chloride [cytosol] + 0.000576 Coenzyme A [cytosol] + 0.0001 Co2+ [cytosol] + 0.133508 CTP [cytosol] + 0.000709 Copper [cytosol] + 0.09158 L-Cysteine [cytosol] + 0.026166 DATP [cytosol] + 0.027017 DCTP [cytosol] + 0.027017 DGTP [cytosol] + 0.026166 DTTP [cytosol] + 0.000223 Flavin adenine dinucleotide oxidized [cytosol] + 0.006715 Fe2+ [cytosol] + 0.007808 Iron (Fe3+) [cytosol] + 0.26316 L-Glutamine [cytosol] + 0.26316 L-Glutamate [cytosol] + 0.612638 Glycine [cytosol] + 0.215096 GTP [cytosol] + 48.6015 H2O [cytosol] + 0.094738 L-Histidine [cytosol] + 0.290529 L-Isoleucine [cytosol] + 0.195193 Potassium [cytosol] + 0.019456 KDO(2)-lipid IV(A) [periplasm] + 0.450531 L-Leucine [cytosol] + 0.343161 L-Lysine [cytosol] + 0.153686 L-Methionine [cytosol] + 0.008675 Magnesium [cytosol] + 0.000223 5,10-Methylenetetrahydrofolate [cytosol] + 0.000691 Manganese [cytosol] + 0.0001 Menaquinol 8 [cytosol] + 0.013894 Two disacharide linked murein units, pentapeptide crosslinked tetrapeptide (A2pm->D-ala) (middle of chain) [periplasm] + 0.001831 Nicotinamide adenine dinucleotide [cytosol] + 0.000447 Nicotinamide adenine dinucleotide phosphate [cytosol] + 0.017868 Phosphatidylethanolamine (dihexadecanoyl, n-C16:0) [cytosol] + 0.045946 Phosphatidylethanolamine (dihexadecanoyl, n-C16:0) [periplasm] + 0.054154 Phosphatidylethanolamine (dihexadec-9enoyl, n-C16:1) [cytosol] + 0.02106 Phosphatidylethanolamine (dihexadec-9enoyl, n-C16:1) [periplasm] + 0.185265 L-Phenylalanine [cytosol] + 0.000223 Protoheme [cytosol] + 0.221055 L-Proline [cytosol] + 0.000223 Pyridoxal 5'-phosphate [cytosol] + 0.000223 Riboflavin [cytosol] + 0.215792 L-Serine [cytosol] + 0.000223 Siroheme [cytosol] + 0.004338 Sulfate [cytosol] + 0.000223 5,6,7,8-Tetrahydrofolate [cytosol] + 0.000223 Thiamine diphosphate [cytosol] + 0.253687 L-Threonine [cytosol] + 0.056843 L-Tryptophan [cytosol] + 0.137896 L-Tyrosine [cytosol] + 0.144104 UTP [cytosol] + 0.423162 L-Valine [cytosol] + 0.000341 Zinc [cytosol] => 53.95 ADP [cytosol] + 53.95 H+ [cytosol] + 53.9457 Phosphate [cytosol] + 0.773903 Diphosphate [cytosol]